A KEGG organism pathway
Organism: Phormidium sp. PBR-2020 (Prokaryotes > Bacteria > Cyanobacteriota > Phormidium)
Genes are placed on KEGG's reference pathway by orthology. The organism may not use every step.

[Reaction sequence 1]
(1) Acetyl-[acyl-carrier protein] + Malonyl-[acyl-carrier protein] => Acetoacetyl-[acp]. Acetyl-[acyl-carrier protein] + Malonyl-[acyl-carrier protein] <=> Acetoacetyl-[acp] + CO2 + Acyl-carrier protein (R04355, EC 2.3.1.179). Catalysed by 3-oxoacyl-[acyl-carrier-protein] synthase II: JWS08_10850, fabF (JWS08_14150).
(2) Acetoacetyl-[acp] => (3R)-3-Hydroxybutanoyl-[acyl-carrier protein]. (3R)-3-Hydroxybutanoyl-[acyl-carrier protein] + NADP+ <=> Acetoacetyl-[acp] + NADPH + H+ (R04533, EC 1.1.1.100). Catalysed by 3-oxoacyl-[acyl-carrier protein] reductase: fabG (JWS08_13410).
(3) (3R)-3-Hydroxybutanoyl-[acyl-carrier protein] => But-2-enoyl-[acyl-carrier protein]. (3R)-3-Hydroxybutanoyl-[acyl-carrier protein] <=> But-2-enoyl-[acyl-carrier protein] + H2O (R04428, EC 4.2.1.59). Catalysed by 3-hydroxyacyl-[acyl-carrier-protein] dehydratase: fabZ (JWS08_19100).
(4) But-2-enoyl-[acyl-carrier protein] => Butyryl-[acp]. Butyryl-[acp] + NAD+ <=> But-2-enoyl-[acyl-carrier protein] + NADH + H+ (R04429, EC 1.3.1.9). Catalysed by enoyl-[acyl-carrier protein] reductase I: fabI (JWS08_16850). Alternatively: Butyryl-[acp] + NADP+ <=> But-2-enoyl-[acyl-carrier protein] + NADPH + H+ (R04430, EC 1.3.1.10). Catalysed by enoyl-[acyl-carrier protein] reductase I: fabI.
(5) Butyryl-[acp] + Malonyl-[acyl-carrier protein] => 3-Oxohexanoyl-[acp]. Butyryl-[acp] + Malonyl-[acyl-carrier protein] <=> 3-Oxohexanoyl-[acp] + CO2 + Acyl-carrier protein (R04952, EC 2.3.1.179). Catalysed by 3-oxoacyl-[acyl-carrier-protein] synthase II: JWS08_10850, fabF.
(6) 3-Oxohexanoyl-[acp] => (3R)-3-Hydroxyhexanoyl-[acyl-carrier protein]. (3R)-3-Hydroxyhexanoyl-[acyl-carrier protein] + NADP+ <=> 3-Oxohexanoyl-[acp] + NADPH + H+ (R04953, EC 1.1.1.100). Catalysed by 3-oxoacyl-[acyl-carrier protein] reductase: fabG.
(7) (3R)-3-Hydroxyhexanoyl-[acyl-carrier protein] => trans-Hex-2-enoyl-[acp]. (3R)-3-Hydroxyhexanoyl-[acyl-carrier protein] <=> trans-Hex-2-enoyl-[acp] + H2O (R04954, EC 4.2.1.59). Catalysed by 3-hydroxyacyl-[acyl-carrier-protein] dehydratase: fabZ.
(8) trans-Hex-2-enoyl-[acp] => Hexanoyl-[acp]. Hexanoyl-[acp] + NAD+ <=> trans-Hex-2-enoyl-[acp] + NADH + H+ (R04955, EC 1.3.1.9). Catalysed by enoyl-[acyl-carrier protein] reductase I: fabI. Alternatively: Hexanoyl-[acp] + NADP+ <=> trans-Hex-2-enoyl-[acp] + NADPH + H+ (R04956, EC 1.3.1.10). Catalysed by enoyl-[acyl-carrier protein] reductase I: fabI.
(9) Hexanoyl-[acp] + Malonyl-[acyl-carrier protein] => 3-Oxooctanoyl-[acp]. Hexanoyl-[acp] + Malonyl-[acyl-carrier protein] <=> 3-Oxooctanoyl-[acp] + CO2 + Acyl-carrier protein (R04957, EC 2.3.1.179). Catalysed by 3-oxoacyl-[acyl-carrier-protein] synthase II: JWS08_10850, fabF.
(10) 3-Oxooctanoyl-[acp] => (3R)-3-Hydroxyoctanoyl-[acyl-carrier protein]. (3R)-3-Hydroxyoctanoyl-[acyl-carrier protein] + NADP+ <=> 3-Oxooctanoyl-[acp] + NADPH + H+ (R04536, EC 1.1.1.100). Catalysed by 3-oxoacyl-[acyl-carrier protein] reductase: fabG.
(11) (3R)-3-Hydroxyoctanoyl-[acyl-carrier protein] => trans-Oct-2-enoyl-[acp]. (3R)-3-Hydroxyoctanoyl-[acyl-carrier protein] <=> trans-Oct-2-enoyl-[acp] + H2O (R04537, EC 4.2.1.59). Catalysed by 3-hydroxyacyl-[acyl-carrier-protein] dehydratase: fabZ.
(12) trans-Oct-2-enoyl-[acp] => Octanoyl-[acp]. Octanoyl-[acp] + NAD+ <=> trans-Oct-2-enoyl-[acp] + NADH + H+ (R04958, EC 1.3.1.9). Catalysed by enoyl-[acyl-carrier protein] reductase I: fabI. Alternatively: Octanoyl-[acp] + NADP+ <=> trans-Oct-2-enoyl-[acp] + NADPH + H+ (R04959, EC 1.3.1.10). Catalysed by enoyl-[acyl-carrier protein] reductase I: fabI.
(13) Octanoyl-[acp] + Malonyl-[acyl-carrier protein] => 3-Oxodecanoyl-[acp]. Octanoyl-[acp] + Malonyl-[acyl-carrier protein] <=> 3-Oxodecanoyl-[acp] + CO2 + Acyl-carrier protein (R04960, EC 2.3.1.179). Catalysed by 3-oxoacyl-[acyl-carrier-protein] synthase II: JWS08_10850, fabF.
(14) 3-Oxodecanoyl-[acp] => (3R)-3-Hydroxydecanoyl-[acyl-carrier protein]. (3R)-3-Hydroxydecanoyl-[acyl-carrier protein] + NADP+ <=> 3-Oxodecanoyl-[acp] + NADPH (R04534, EC 1.1.1.100). Catalysed by 3-oxoacyl-[acyl-carrier protein] reductase: fabG.
(15) (3R)-3-Hydroxydecanoyl-[acyl-carrier protein] => trans-Dec-2-enoyl-[acp]. (3R)-3-Hydroxydecanoyl-[acyl-carrier protein] <=> trans-Dec-2-enoyl-[acp] + H2O (R04535, EC 4.2.1.59). Catalysed by 3-hydroxyacyl-[acyl-carrier-protein] dehydratase: fabZ.
(16) trans-Dec-2-enoyl-[acp] => Decanoyl-[acp]. Decanoyl-[acp] + NAD+ <=> trans-Dec-2-enoyl-[acp] + NADH + H+ (R04961, EC 1.3.1.9). Catalysed by enoyl-[acyl-carrier protein] reductase I: fabI. Alternatively: Decanoyl-[acp] + NADP+ <=> trans-Dec-2-enoyl-[acp] + NADPH + H+ (R04962, EC 1.3.1.10). Catalysed by enoyl-[acyl-carrier protein] reductase I: fabI.
(17) Decanoyl-[acp] + Malonyl-[acyl-carrier protein] => 3-Oxododecanoyl-[acp]. Decanoyl-[acp] + Malonyl-[acyl-carrier protein] <=> 3-Oxododecanoyl-[acp] + CO2 + Acyl-carrier protein (R04963, EC 2.3.1.179). Catalysed by 3-oxoacyl-[acyl-carrier-protein] synthase II: JWS08_10850, fabF.
(18) 3-Oxododecanoyl-[acp] => (3R)-3-Hydroxydodecanoyl-[acyl-carrier protein]. (3R)-3-Hydroxydodecanoyl-[acyl-carrier protein] + NADP+ <=> 3-Oxododecanoyl-[acp] + NADPH + H+ (R04964, EC 1.1.1.100). Catalysed by 3-oxoacyl-[acyl-carrier protein] reductase: fabG.
(19) (3R)-3-Hydroxydodecanoyl-[acyl-carrier protein] => trans-Dodec-2-enoyl-[acp]. (3R)-3-Hydroxydodecanoyl-[acyl-carrier protein] <=> trans-Dodec-2-enoyl-[acp] + H2O (R04965, EC 4.2.1.59). Catalysed by 3-hydroxyacyl-[acyl-carrier-protein] dehydratase: fabZ.
(20) trans-Dodec-2-enoyl-[acp] => Dodecanoyl-[acyl-carrier protein]. Dodecanoyl-[acyl-carrier protein] + NAD+ <=> trans-Dodec-2-enoyl-[acp] + NADH + H+ (R04724, EC 1.3.1.9). Catalysed by enoyl-[acyl-carrier protein] reductase I: fabI. Alternatively: Dodecanoyl-[acyl-carrier protein] + NADP+ <=> trans-Dodec-2-enoyl-[acp] + NADPH + H+ (R04725, EC 1.3.1.10). Catalysed by enoyl-[acyl-carrier protein] reductase I: fabI.
(21) Dodecanoyl-[acyl-carrier protein] + Malonyl-[acyl-carrier protein] => 3-Oxotetradecanoyl-[acp]. Dodecanoyl-[acyl-carrier protein] + Malonyl-[acyl-carrier protein] <=> 3-Oxotetradecanoyl-[acp] + CO2 + Acyl-carrier protein (R04726, EC 2.3.1.179). Catalysed by 3-oxoacyl-[acyl-carrier-protein] synthase II: JWS08_10850, fabF.
(22) 3-Oxotetradecanoyl-[acp] => (3R)-3-Hydroxytetradecanoyl-[acyl-carrier protein]. (3R)-3-Hydroxytetradecanoyl-[acyl-carrier protein] + NADP+ <=> 3-Oxotetradecanoyl-[acp] + NADPH + H+ (R04566, EC 1.1.1.100). Catalysed by 3-oxoacyl-[acyl-carrier protein] reductase: fabG.
(23) (3R)-3-Hydroxytetradecanoyl-[acyl-carrier protein] => trans-Tetradec-2-enoyl-[acp]. (3R)-3-Hydroxytetradecanoyl-[acyl-carrier protein] <=> trans-Tetradec-2-enoyl-[acp] + H2O (R04568, EC 4.2.1.59). Catalysed by 3-hydroxyacyl-[acyl-carrier-protein] dehydratase: fabZ.
(24) trans-Tetradec-2-enoyl-[acp] => Tetradecanoyl-[acp]. Tetradecanoyl-[acp] + NAD+ <=> trans-Tetradec-2-enoyl-[acp] + NADH + H+ (R04966, EC 1.3.1.9). Catalysed by enoyl-[acyl-carrier protein] reductase I: fabI. Alternatively: Tetradecanoyl-[acp] + NADP+ <=> trans-Tetradec-2-enoyl-[acp] + NADPH + H+ (R04967, EC 1.3.1.10). Catalysed by enoyl-[acyl-carrier protein] reductase I: fabI.
(25) Tetradecanoyl-[acp] + Malonyl-[acyl-carrier protein] => 3-Oxohexadecanoyl-[acp]. Tetradecanoyl-[acp] + Malonyl-[acyl-carrier protein] <=> 3-Oxohexadecanoyl-[acp] + CO2 + Acyl-carrier protein (R04968, EC 2.3.1.179). Catalysed by 3-oxoacyl-[acyl-carrier-protein] synthase II: JWS08_10850, fabF.
(26) 3-Oxohexadecanoyl-[acp] => (3R)-3-Hydroxypalmitoyl-[acyl-carrier protein]. (3R)-3-Hydroxypalmitoyl-[acyl-carrier protein] + NADP+ <=> 3-Oxohexadecanoyl-[acp] + NADPH + H+ (R04543, EC 1.1.1.100). Catalysed by 3-oxoacyl-[acyl-carrier protein] reductase: fabG.
(27) (3R)-3-Hydroxypalmitoyl-[acyl-carrier protein] => trans-Hexadec-2-enoyl-[acp]. (3R)-3-Hydroxypalmitoyl-[acyl-carrier protein] <=> trans-Hexadec-2-enoyl-[acp] + H2O (R04544, EC 4.2.1.59). Catalysed by 3-hydroxyacyl-[acyl-carrier-protein] dehydratase: fabZ.
(28) trans-Hexadec-2-enoyl-[acp] => Hexadecanoyl-[acp]. Hexadecanoyl-[acp] + NAD+ <=> trans-Hexadec-2-enoyl-[acp] + NADH + H+ (R04969, EC 1.3.1.9). Catalysed by enoyl-[acyl-carrier protein] reductase I: fabI. Alternatively: Hexadecanoyl-[acp] + NADP+ <=> trans-Hexadec-2-enoyl-[acp] + NADPH + H+ (R04970, EC 1.3.1.10). Catalysed by enoyl-[acyl-carrier protein] reductase I: fabI.

[Reaction sequence 2 (genes listed for only part of it)]
(1) Acetyl-CoA => Malonyl-CoA. ATP + Acetyl-CoA + HCO3- <=> ADP + Orthophosphate + Malonyl-CoA (R00742, EC 6.4.1.2). Catalysed by acetyl-CoA carboxylase, biotin carboxylase subunit: accC (JWS08_19225); acetyl-CoA carboxylase carboxyl transferase subunit alpha: accA (JWS08_08200); acetyl-CoA carboxylase carboxyl transferase subunit beta: accD (JWS08_05820); acetyl-CoA carboxylase biotin carboxyl carrier protein: accB (JWS08_18650).
(2) Malonyl-CoA => Malonyl-[acyl-carrier protein]. Malonyl-CoA + Acyl-carrier protein <=> CoA + Malonyl-[acyl-carrier protein] (R01626, EC 2.3.1.39). Catalysed by [acyl-carrier-protein] S-malonyltransferase: fabD (JWS08_11415).
(3) From the substrate of step 1: Acetyl-CoA => Acetyl-[acyl-carrier protein]. Reaction R01624. No gene is listed for this step.
(4) Acetyl-[acyl-carrier protein] + Malonyl-[acyl-carrier protein] => Acetoacetyl-[acp]. Reaction R04355 (JWS08_10850, fabF), as in step 1 of reaction sequence 1.
- Alternative to steps 3-4: Acetyl-CoA + Malonyl-[acyl-carrier protein] => Acetoacetyl-[acp]. Acetyl-CoA + Malonyl-[acyl-carrier protein] <=> Acetoacetyl-[acp] + CoA + CO2 (R10707, EC 2.3.1.180). Catalysed by 3-oxoacyl-[acyl-carrier-protein] synthase III: JWS08_11410.

[Further reactions]
- Hexadecanoic acid => Palmitoyl-CoA. ATP + Hexadecanoic acid + CoA <=> AMP + Palmitoyl-CoA + Diphosphate (R01280, EC 6.2.1.3). Catalysed by long-chain-fatty-acid---CoA ligase: JWS08_08870.
- Hexadecanoyl-[acp] => 3-Oxostearoyl-[acp]. Hexadecanoyl-[acp] + Malonyl-[acyl-carrier protein] <=> 3-Oxostearoyl-[acp] + Acyl-carrier protein + CO2 (R07762, EC 2.3.1.179). Catalysed by 3-oxoacyl-[acyl-carrier-protein] synthase II: JWS08_10850, fabF.
- 3-Oxostearoyl-[acp] => (3R)-3-Hydroxyoctadecanoyl-[acyl-carrier protein]. 3-Oxostearoyl-[acp] + NADPH + H+ <=> (3R)-3-Hydroxyoctadecanoyl-[acyl-carrier protein] + NADP+ (R07763, EC 1.1.1.100). Catalysed by 3-oxoacyl-[acyl-carrier protein] reductase: fabG.
- (3R)-3-Hydroxyoctadecanoyl-[acyl-carrier protein] => (2E)-Octadecenoyl-[acp]. (3R)-3-Hydroxyoctadecanoyl-[acyl-carrier protein] <=> (2E)-Octadecenoyl-[acp] + H2O (R07764, EC 2.3.1.-, 4.2.1.-). Catalysed by 3-hydroxyacyl-[acyl-carrier-protein] dehydratase: fabZ.
- (2E)-Octadecenoyl-[acp] => Octadecanoyl-[acyl-carrier protein]. (2E)-Octadecenoyl-[acp] + NADH + H+ <=> Octadecanoyl-[acyl-carrier protein] + NAD+ (R07765, EC 1.3.1.9). Catalysed by enoyl-[acyl-carrier protein] reductase I: fabI.

This pathway is Fatty acid metabolism - Phormidium sp. PBR-2020.
KEGG pathway phor01212
Class: Pathway map

[Modules complete in this genome]
- beta-Oxidation, acyl-CoA synthesis (M00086)
- Fatty acid biosynthesis, initiation (M00082)
- Fatty acid biosynthesis, elongation (M00083)
